pentose phosphate pathway (non-oxidative branch) in Eubacterium ventriosum ATCC 27560
Subsystem of Generated by homology with MetaCyc database (JunGeng/Microbiota-D3), a genome-scale metabolic model of Eubacterium ventriosum ATCC 27560. It holds 4 reactions and 4 genes.

1. transketolase;D-fructose 6-phosphate:D-glyceraldehyde-3-phosphate glycolaldehydetransferase, EC 2.2.1.1
   D-erythrose 4-phosphate + D-xylulose 5-phosphate <=> beta-D-fructofuranose 6-phosphate + D-glyceraldehyde 3-phosphate  (system)
   Genes: NQ558_RS05450 or NQ558_RS12665

2. transketolase;sedoheptulose-7-phosphate:D-glyceraldehyde-3-phosphate glycoaldehyde transferase, EC 2.2.1.1
   Sedoheptulose7-phosphate + D-glyceraldehyde 3-phosphate <=> ribose-5-phosphate + D-xylulose 5-phosphate  (system)
   Genes: NQ558_RS05450 or NQ558_RS12665

3. ribose-5-phosphate isomerase;ribose-5-phosphate isomerase A;ribose 5-phosphate isomerase, EC 5.3.1.6
   ribose-5-phosphate <=> D-ribulose 5-phosphate  (system)
   Genes: rpiB or rpiB

4. ribulose-phosphate 3-epimerase;ribulose phosphate 3-epimerase;pentose-5-phosphate 3-epimerase, EC 5.1.3.1
   D-ribulose 5-phosphate <=> D-xylulose 5-phosphate  (system)
   Genes: rpe